Cardiolipin Biosynthesis CL(i-14:0/i-14:0/i-19:0/a-15:0) (SMP0062527, PW063479)

Organism: Homo sapiens
Category: Disease

Summary:
Cardiolipin (CL) is an important component of the inner mitochondrial membrane where it constitutes about 20% of the total lipid composition. It is essential for the optimal function of numerous enzymes that are involved in mitochondrial energy metabolism. (Wikipedia) Cardiolipin biosynthesis occurs mainly in the mitochondria, but there also exists an alternative synthesis route for CDP-diacylglycerol that takes place in the endoplasmic reticulum. This second route may supplement this pathway. All membrane-localized enzymes are coloured dark green in the image. First, dihydroxyacetone phosphate (or glycerone phosphate) from glycolysis is used by the cytosolic enzyme glycerol-3-phosphate dehydrogenase [NAD(+)] to synthesize sn-glycerol 3-phosphate. Second, the mitochondrial outer membrane enzyme glycerol-3-phosphate acyltransferase esterifies an acyl-group to the sn-1 position of sn-glycerol 3-phosphate to form 1-acyl-sn-glycerol 3-phosphate (lysophosphatidic acid or LPA). Third, the enzyme 1-acyl-sn-glycerol-3-phosphate acyltransferase converts LPA into phosphatidic acid (PA or 1,2-diacyl-sn-glycerol 3-phosphate) by esterifying an acyl-group to the sn-2 position of the glycerol backbone. PA is then transferred to the inner mitochondrial membrane to continue cardiolipin synthesis. Fourth, magnesium-dependent phosphatidate cytidylyltransferase catalyzes the conversion of PA into CDP-diacylglycerol. Fifth, CDP-diacylglycerol--glycerol-3-phosphate 3-phosphatidyltransferase synthesizes phosphatidylglycerophosphate (PGP). Sixth, phosphatidylglycerophosphatase and protein-tyrosine phosphatase dephosphorylates PGP to form phosphatidylglycerol (PG). Last, cardiolipin synthase catalyzes the synthesis of cardiolipin by transferring a phosphatidyl group from a second CDP-diacylglycerol to PG. It requires a divalent metal cation cofactor. Newly synthesized cardiolipins undergo remodeling, a process carried out by the enzyme tafazzin. A mutated tafazzin gene disrupts this post-synthetic remodeling and causes Barth syndrome (BTHS), an X-linked human disease (PMID: 16973164). BTHS patients seem to lack acyl specificity and consequently, many potential cardiolipin species can exist (PMID: 16226238).

Reactions and transport:
1. NADH + Dihydroxyacetone phosphate + Hydrogen Ion => NAD + Glycerol 3-phosphate; catalyst: Glycerol-3-phosphate dehydrogenase [NAD(+)], cytoplasmic (GPD1)
2. Isotetradecanoyl-CoA + Glycerol 3-phosphate => Coenzyme A + LPA(i-14:0/0:0); catalyst: Glycerol-3-phosphate acyltransferase 1, mitochondrial (GPAM)
3. LPA(i-14:0/0:0) + Isotetradecanoyl-CoA => Coenzyme A + PA(i-14:0/i-14:0); catalyst: 1-acyl-sn-glycerol-3-phosphate acyltransferase epsilon (AGPAT5)
4. PA(i-14:0/i-14:0) + Cytidine triphosphate => CDP-DG(i-14:0/i-14:0) + Pyrophosphate; catalyst: Phosphatidate cytidylyltransferase 2 (CDS2); EC 2.7.7.41
5. CDP-DG(i-14:0/i-14:0) + Glycerol 3-phosphate => Cytidine monophosphate + PGP(i-14:0/i-14:0); catalyst: CDP-diacylglycerol--glycerol-3-phosphate 3-phosphatidyltransferase, mitochondrial (PGS1); EC 2.7.8.5
6. PGP(i-14:0/i-14:0) + Water => PG(i-14:0/i-14:0) + Phosphate; catalyst: Phosphatidylglycerophosphatase and protein-tyrosine phosphatase 1 (PTPMT1)
7. PG(i-14:0/i-14:0) + CDP-DG(i-19:0/a-15:0) => Cytidine monophosphate + CL(i-14:0/i-14:0/i-19:0/a-15:0); catalyst: Cardiolipin synthase (CRLS1)

Linked pathways:
Glycolysis via Dihydroxyacetone phosphate

Proteins:
Phosphatidate cytidylyltransferase 2 (CDS2, O95674); Cardiolipin synthase (CRLS1, Q9UJA2); CDP-diacylglycerol--glycerol-3-phosphate 3-phosphatidyltransferase, mitochondrial (PGS1, Q32NB8); Glycerol-3-phosphate acyltransferase 1, mitochondrial (GPAM, Q9HCL2); Glycerol-3-phosphate dehydrogenase [NAD(+)], cytoplasmic (GPD1, P21695); Phosphatidylglycerophosphatase and protein-tyrosine phosphatase 1 (PTPMT1, Q8WUK0); 1-acyl-sn-glycerol-3-phosphate acyltransferase epsilon (AGPAT5, Q9NUQ2)

Metabolites:
CDP-DG(i-14:0/i-14:0); CDP-DG(i-19:0/a-15:0); CL(i-14:0/i-14:0/i-19:0/a-15:0); Coenzyme A; Cytidine monophosphate; Cytidine triphosphate; Dihydroxyacetone phosphate; Glycerol 3-phosphate; Hydrogen Ion; Isotetradecanoyl-CoA; LPA(i-14:0/0:0); NAD; NADH; PA(i-14:0/i-14:0); PG(i-14:0/i-14:0); PGP(i-14:0/i-14:0); Phosphate; Pyrophosphate; Water

References:
PMID 16678169, PMID 21173190, PMID 22409430, PMID 18238778, PMID 16460752, PMID 24549054, PMID 7772607, PMID 14702039, PMID 17974005